Muricomes_sp000509105_MODEL (pavan-kumar-s/community_modelling): biotin biosynthesis I
Organism: an organism or community that the file does not name
6 reactions and 6 genes.
The model file names no subsystems; reactions are grouped by the subsystem or pathway that their identifiers have in BiGG, VMH, KEGG or MetaCyc, so a group may be only a fragment of its pathway.

reaction | equation | compartment | EC | gene rule | PMID
3-oxo-glutaryl-[acp] methyl ester synthase | Malonyl-acyl-carrierprotein- + Malonyl-acp-methyl-ester <-> CO2 + ACP + 3-Ketoglutaryl-ACP-methyl-ester | cytosol | - | Muricomes_sp000509105.CDS.2919 | -
3-oxo-glutaryl-[acp] methyl ester reductase | NADPH + H+ + 3-Ketoglutaryl-ACP-methyl-ester <-> NADP + 3-Hydroxyglutaryl-ACP-methyl-ester | cytosol | 1.1.1.100 | Muricomes_sp000509105.CDS.2918 | -
RXN-11477 | 3-Hydroxyglutaryl-ACP-methyl-ester -> H2O + Enoylglutaryl-ACP-methyl-esters | cytosol | 4.2.1.59 | Muricomes_sp000509105.CDS.2921 | -
3-oxo-pimeloyl-[acp] methyl ester reductase | NADPH + H+ + 3-Ketopimeloyl-ACP-methyl-esters <-> NADP + 3-hydroxypimeloyl-ACP-methyl-esters | cytosol | 1.1.1.100 | Muricomes_sp000509105.CDS.2918 or Muricomes_sp000509105.CDS.3210 | -
RXN-11481 | 3-hydroxypimeloyl-ACP-methyl-esters -> H2O + Enoylpimeloyl-ACP-methyl-esters | cytosol | 4.2.1.59 | Muricomes_sp000509105.CDS.2921 | -
biotin synthase | 2 S-Adenosyl-L-methionine + L-Cysteine + Dethiobiotin -> L-Alanine + 2 L-Methionine + BIOT + 2 5'-Deoxyadenosine | cytosol | 2.8.1.6 | Muricomes_sp000509105.CDS.2390 and Muricomes_sp000509105.CDS.510 | -

Genes: Muricomes_sp000509105.CDS.2918, Muricomes_sp000509105.CDS.2921, Muricomes_sp000509105.CDS.2919, Muricomes_sp000509105.CDS.3210, Muricomes_sp000509105.CDS.2390, Muricomes_sp000509105.CDS.510